Peptidoglycan biosynthesis in Gluconacetobacter diazotrophicus PA1 5
Subsystem of KBase model GCF_000021325.1, a genome-scale metabolic model of Gluconacetobacter diazotrophicus PA1 5. It holds 7 reactions and 4 genes.
The model file names no subsystems; reactions are grouped by the subsystem or pathway that their identifiers have in BiGG, VMH, KEGG or MetaCyc, so a group may be only a fragment of its pathway.

reaction | equation | compartment | EC | gene rule | PMID
rxn03901_c0: Undecaprenyl-diphosphate phosphohydrolase | H2O + Bactoprenyl diphosphate => Phosphate + 2 H+ + Undecaprenylphosphate | cytosol | 3.6.1.27 | GDIA_RS00110 | -
rxn03903_c0: UDPMurAc(oyl-L-Ala-D-gamma-Glu-L-Lys-D-Ala-D-Ala):undecaprenyl-phosphate phospho-N-acetylmuramoyl-pentapeptide-transferase | Undecaprenylphosphate + UDPMurAc(oyl-L-Ala-D-gamma-Glu-L-Lys-D-Ala-D-Ala) <=> UMP + MurAc(oyl-L-Ala-D-gamma-Glu-L-Lys-D-Ala-D-Ala)-diphospho- undecaprenol | cytosol | 2.7.8.13 | mraY | -
rxn03904_c0: UDP-N-acetylmuramoyl-L-alanyl-gamma-D-glutamyl-meso-2,6-diaminopimeloyl-D-alanyl-D-alanine:undecaprenyl-phosphate phospho-N-acetylmuramoyl-pentapeptide-transferase | Undecaprenylphosphate + UDP-N-acetylmuramoyl-L-alanyl-D-glutamyl-6-carboxy-L-lysyl-D-alanyl- D-alanine <=> UMP + Undecaprenyl-diphospho-N-acetylmuramoyl-L-alanyl-D-glutamyl-meso-2-6-diaminopimeloyl-D-alanyl-D-alanine | cytosol | 2.7.8.13 | mraY | -
rxn03408_c0: UDP-N-acetyl-D-glucosamine:undecaprenyl-diphospho-N-acetylmuramoyl-L-alanyl-gamma-D-glutamyl-meso-2,6-diaminopimeloyl-D-alanyl-D-alanine 4-beta-N-acetylglucosaminlytransferase | UDP-N-acetylglucosamine + Undecaprenyl-diphospho-N-acetylmuramoyl-L-alanyl-D-glutamyl-meso-2-6-diaminopimeloyl-D-alanyl-D-alanine <=> UDP + Undecaprenyl-diphospho-N-acetylmuramoyl--N-acetylglucosamine-L-ala-D-glu-meso-2-6-diaminopimeloyl-D-ala-D-ala | cytosol | 2.4.1.227 | murG | -
rxn03409_c0: Undecaprenyl-diphospho-N-acetylmuramoyl-(N-acetylglucosamine)- | ATP + NH3 + Undecaprenyl-diphospho-N-acetylmuramoyl--N-acetylglucosamine-L-ala-D-glu-meso-2-6-diaminopimeloyl-D-ala-D-ala => ADP + Phosphate + H+ + Undecaprenyl-diphospho-N-acetylmuramoyl-(N-acetylglucosamine)-L-alanyl-D-glutaminyl-meso-2,6-diaminopimeloyl-D-alanyl-D-alanine | cytosol | 6.3.1.2 | glnA | -
rxn03933_c0: UDP-N-acetyl-D-glucosamine:N-acetyl-alpha-D-muramyl(oyl-L-Ala-gamma-D-Glu-L-Lys-D-Ala-D-Ala)-diphosphoundecaprenol 4-beta-N-acetylglucosaminlytransferase | UDP-N-acetylglucosamine + MurAc(oyl-L-Ala-D-gamma-Glu-L-Lys-D-Ala-D-Ala)-diphospho- undecaprenol <=> UDP + Undecaprenyl-diphospho-N-acetylmuramoyl-(N-acetylglucosamine)-L-alanyl-gamma-D-glutamyl-L-lysyl-D-alanyl-D-alanine | cytosol | 2.4.1.227 | murG | -
rxn03407_c0: Undecaprenyl-diphospho-N-acetylmuramoyl-(N-acetylglucosamine)-L-alanyl-gamma-D-glutamyl-L-lysyl-D-alanyl-D-alanine:ammonia ligase (ADP-forming) | ATP + NH3 + Undecaprenyl-diphospho-N-acetylmuramoyl-(N-acetylglucosamine)-L-alanyl-gamma-D-glutamyl-L-lysyl-D-alanyl-D-alanine => ADP + Phosphate + H+ + Undecaprenyl-diphospho-N-acetylmuramoyl-(N-acetylglucosamine)-L-alanyl-D-isoglutaminyl-L-lysyl-D-alanyl-D-alanine | cytosol | 6.3.5.- | glnA | -